One subsystem of AGORA2 Escherichia coli DEC15A, a genome-scale metabolic model of Escherichia coli DEC15A, version 2.01: 32 reactions and 38 genes.

- 2 isobutyryl-CoA(4-) + O2 -> 2 2-Methylprop-2-enoyl-CoA + 2 H2O in the cytosol. acyl-CoA dehydrogenase (Isobutiryl-CoA) (EC 1.3.8.1), encoded by BC78_RS22565.
- L-leucine <-> (3R)-beta-Leucine in the cytosol. (2S)-alpha-Leucine 2,3-aminomutase, encoded by BC78_RS10875.
- (R)-2,3-Dihydroxy-3-methylbutanoate -> 3-methyl-2-oxobutanoate + H2O in the cytosol. dihydroxy-acid dehydratase (2,3-dihydroxy-3-methylbutanoate) (EC 4.2.1.9), encoded by 868206.3.4348.peg.
- 3-Carboxy-3-hydroxy-4-methylpentanoate + CoA + H+ <-> 3-methyl-2-oxobutanoate + Acetyl-CoA + H2O in the cytosol. 3-methyl-2-oxobutanoate synthase (EC 2.3.3.13, 4.1.3.12), encoded by 868206.3.80.peg.
- 2-Oxoglutarate + L-valine <-> 3-methyl-2-oxobutanoate + L-glutamate in the cytosol. Valine Transaminase (EC 2.6.1.42, 2.6.1.6), encoded by 868206.3.4349_18.peg.
- Pyruvate + L-valine <-> 3-methyl-2-oxobutanoate + L-alanine in the cytosol. Valine-pyruvate aminotransferase, reversible (EC 2.6.1.66), encoded by 868206.3.4711.peg.
- 2-Oxoglutarate + L-isoleucine <-> 3-methyl-2-oxopentanoate + L-glutamate in the cytosol. Isoleucine Transaminase (EC 2.6.1.42), encoded by 868206.3.4349_18.peg.
- 3-methyl-2-oxopentanoate + CoA + NAD+ -> 2-methylbutanoyl-CoA(4-) + CO2 + NADH in the cytosol. 2-oxoisovalerate dehydrogenase (acylating; 3-methyl-2-oxopentanoate) (EC 1.2.1.25), no gene assigned.
- 2 2-methylbutanoyl-CoA(4-) + O2 -> 2 2-methylcrotonoyl-CoA(4-) + 2 H2O in the cytosol. (S)-2-methylbutanoyl-CoA:oxygen 2,3-oxidoreductase (EC 1.3.8.1), encoded by BC78_RS22565.
- 2-Oxoglutarate + L-leucine <-> 4-methyl-2-oxopentanoate + L-glutamate in the cytosol. Leucine Transaminase (EC 2.6.1.42, 2.6.1.6, 2.6.1.67), encoded by 868206.3.4349_18.peg.
- 4-methyl-2-oxopentanoate + CoA + NAD+ <-> CO2 + Isovaleryl-CoA + NADH in the cytosol. 2-oxoisovalerate dehydrogenase (acylating; 4-methyl-2-oxopentaoate) (EC 1.2.1.25), no gene assigned.
- 3-hydroxy-2-methylpropanoate + NAD+ -> 2-methyl-3-oxopropanoate + H+ + NADH in the cytosol. 3 hydroxyisobutyrate dehydrogenase (EC 1.1.1.31), encoded by BC78_RS04000.
- D-erythro-3-Methylmalate + NAD+ -> 2-Oxobutanoate + CO2 + NADH in the cytosol. (2R,3S)-3-methylmalate:NAD+ oxidoreductase, encoded by 868206.3.79.peg.
- 2-Oxobutanoate + Hydroxy ethyl Thiamin diphosphate <-> (S)-2-Aceto-2-hydroxybutanoate + Thiamine diphosphate in the cytosol. (S)-2-Aceto-2-hydroxybutanoate pyruvate-lyase (carboxylating) (EC 2.2.1.6), encoded by 868206.3.4350_7.peg or 868206.3.4351_6.peg or 868206.3.4514_6.peg or 868206.3.4515_7.peg or 868206.3.84_6.peg or 868206.3.85_7.peg.
- (S)-2-Aceto-2-hydroxybutanoate <-> (R)-3-Hydroxy-3-methyl-2-oxopentanoate in the cytosol. (S)-2-Aceto-2-hydroxybutanoate isomerase (EC 1.1.1.86, 5.4.99.3), encoded by (WP_001296985.1 or BC78_RS04105) or (BC78_RS04105 or WP_001296985.1).
- (R)-2,3-Dihydroxy-3-methylpentanoate + NADP+ <-> (R)-3-Hydroxy-3-methyl-2-oxopentanoate + H+ + NADPH in the cytosol. (R)-2,3-Dihydroxy-3-methylpentanoate:NADP+ oxidoreductase (EC 1.1.1.86), encoded by (BC78_RS04105 or WP_001296985.1) or (BC78_RS04105 or WP_001296985.1).
- (S)-2-Aceto-2-hydroxybutanoate + H+ + NADPH <-> (R)-2,3-Dihydroxy-3-methylpentanoate + NADP+ in the cytosol. ketol-acid reductoisomerase (2-Acetolactate) (EC 1.1.1.86), encoded by 868206.3.4345.peg.
- (R)-2,3-Dihydroxy-3-methylpentanoate -> 3-methyl-2-oxopentanoate + H2O in the cytosol. Dihydroxy-acid dehydratase (2,3-dihydroxy-3-methylpentanoate) (EC 4.2.1.9), encoded by 868206.3.4348.peg.
- H+ + Pyruvate + Thiamine diphosphate -> CO2 + Hydroxy ethyl Thiamin diphosphate in the cytosol. pyruvatethiamin diphosphate acetaldehydetransferase (EC 2.2.1.6), encoded by ((BC78_RS04075 or BC78_RS03245 or BC78_RS23395) and (BC78_RS0124725 or WP_001252744.1 or BC78_RS03240 or BC78_RS23390 or BC78_RS04080)) or (BC78_RS23225 or WP_000003820.1) or (WP_001387298.1 or WP_000168480.1 or WP_000754468.1).
- (S)-2-Acetolactate + Thiamine diphosphate <-> Hydroxy ethyl Thiamin diphosphate + Pyruvate in the cytosol. 2-Acetolactate pyruvate-lyase (carboxylating) (EC 2.2.1.6), encoded by 868206.3.4350_7.peg or 868206.3.4351_6.peg or 868206.3.4514_6.peg or 868206.3.4515_7.peg or 868206.3.84_6.peg or 868206.3.85_7.peg.
- H+ + 2 Pyruvate -> (S)-2-Acetolactate + CO2 in the cytosol. acetolactate synthase (EC 2.2.1.6), encoded by WP_000754468.1 or WP_000168480.1 or WP_001387298.1.
- (S)-2-Acetolactate <-> 2-Oxo-3-hydroxyisovalerate in the cytosol. (S)-2-Acetolactate isomerase (EC 5.4.99.3, 1.1.1.86), encoded by 868206.3.4345.peg.
- (R)-2,3-Dihydroxy-3-methylbutanoate + NADP+ <-> 2-Oxo-3-hydroxyisovalerate + H+ + NADPH in the cytosol. ketol-acid reductoisomerase (2,3-dihydroxy-3-methylbutanoate) (EC 1.1.1.86), encoded by 868206.3.4345.peg.
- (R)-2,3-Dihydroxy-3-methylbutanoate + NADP+ <-> (S)-2-Acetolactate + H+ + NADPH in the cytosol. ketol-acid reductoisomerase (2,3-dihydroxy-3-methylbutanoate) (EC 1.1.1.86), encoded by 868206.3.4345.peg.
- S-Acetyldihydrolipoamide + Thiamine diphosphate -> Hydroxy ethyl Thiamin diphosphate + lipoamide in the cytosol. Lipoamide synthase (EC 1.2.4.1), encoded by WP_000003820.1 or BC78_RS23225.
- 3-Carboxy-2-hydroxy-4-methylpentanoate + NAD+ <-> 3-Carboxy-4-methyl-2-oxopentanoate + H+ + NADH in the cytosol. 3-isopropylmalate dehydrogenase (EC 1.1.1.85), encoded by 868206.3.79.peg.
- 3-Carboxy-4-methyl-2-oxopentanoate + H+ -> 4-methyl-2-oxopentanoate + CO2 in the cytosol. 2-Oxo-4-methyl-3-carboxypentanoate decarboxylation (EC 1.1.1.85), no gene assigned.
- 3-Carboxy-2-hydroxy-4-methylpentanoate <-> 2-Isopropylmaleate + H2O in the cytosol. 3-isopropylmalate dehydratase (EC 4.2.1.33), encoded by 868206.3.77_16.peg or 868206.3.78_15.peg.
- 2-Isopropylmaleate + H2O <-> 3-Carboxy-3-hydroxy-4-methylpentanoate in the cytosol. 2-isopropylmalate hydratase (EC 4.2.1.33), encoded by 868206.3.77_16.peg or 868206.3.78_15.peg.
- 2-methylacetoacetyl-CoA(4-) + CoA -> Acetyl-CoA + Propanoyl-CoA in the cytosol. 2-Methylacetyl-CoA thiolase (EC 2.3.1.16), encoded by WP_000531953.1 or WP_000438788.1 or BC78_RS03995 or BC78_RS10525.
- H+ + (S)-methylmalonyl-CoA(5-) -> CO2 + Propanoyl-CoA in the cytosol. Methylmalonyl Coenzyme A Decarboxylase (EC 4.1.1.9), encoded by BC78_RS07780 or WP_000122063.1.
- L-erythro-3-Methylmalyl-CoA <-> H2O + H+ + Mesaconyl-CoA in the cytosol. (2R,3S)-2-methylmalyl-CoA hydro-lyase (2-methylfumaryl-CoA-forming), encoded by BC78_RS04000.

Genes: BC78_RS04105, WP_001296985.1, 868206.3.80.peg, 868206.3.4350_7.peg, 868206.3.4351_6.peg, 868206.3.4514_6.peg, 868206.3.4515_7.peg, 868206.3.84_6.peg, 868206.3.85_7.peg, WP_000754468.1, WP_000168480.1, WP_001387298.1, BC78_RS04075, BC78_RS03245, BC78_RS23395, BC78_RS0124725, WP_001252744.1, BC78_RS03240, BC78_RS23390, BC78_RS04080, BC78_RS23225, WP_000003820.1, BC78_RS22565, 868206.3.4345.peg, BC78_RS10875, 868206.3.4348.peg, BC78_RS04000, 868206.3.4349_18.peg, 868206.3.79.peg, 868206.3.77_16.peg, 868206.3.78_15.peg, WP_000531953.1, WP_000438788.1, BC78_RS03995, BC78_RS10525, BC78_RS07780, WP_000122063.1, 868206.3.4711.peg

Subsystem: Valine, leucine, and isoleucine metabolism